AGORA2 Streptococcus agalactiae BSU252: Glycolysis/gluconeogenesis
Organism: Streptococcus agalactiae BSU252
34 reactions and 46 genes.

1. 6-phospho-beta-glucosidase, EC 3.2.1.86
   Water + Salicin 6-phosphate → 2-(Hydroxymethyl)phenol + D-Glucose 6-phosphate  (cytosol)
   Genes: SAG0092_RS111105 or WP_000989485.1 or WP_000215675.1 or SAG0092_RS117240

2. alpha-D-Glucose 6-phosphate ketol-isomerase, EC 5.3.1.9
   D-Glucose 6-phosphate ⇌ beta-D-glucose 6-phosphate  (cytosol)
   Genes: SAG0092_RS114535 or QOR44_RS02235

3. beta-D-Glucose 6-phosphate ketol-isomerase, EC 5.3.1.9
   beta-D-glucose 6-phosphate ⇌ D-Fructose 6-phosphate  (cytosol)
   Genes: SAG0092_RS114535 or QOR44_RS02235

4. Phosphofructokinase, EC 2.7.1.11
   ATP + D-Fructose 6-phosphate → ADP + D-Fructose 1,6-bisphosphate + proton  (cytosol)
   Genes: 1105277.3.702_22.peg

5. Fructose-Bisphosphate Aldolase, EC 4.1.2.13
   D-Fructose 1,6-bisphosphate ⇌ Dihydroxyacetone phosphate + Glyceraldehyde 3-phosphate  (cytosol)
   Genes: 1105277.3.1608_5.peg

6. Triose-Phosphate Isomerase, EC 5.3.1.1
   Dihydroxyacetone phosphate ⇌ Glyceraldehyde 3-phosphate  (cytosol)
   Genes: 1105277.3.551_45.peg

7. glyceraldehyde-3-phosphate dehydrogenase (NADP+) irreversible
   Glyceraldehyde 3-phosphate + Water + Nicotinamide adenine dinucleotide phosphate → 3-Phospho-D-glycerate + 2 proton + Nicotinamide adenine dinucleotide phosphate - reduced  (cytosol)
   Genes: SAG0092_RS117085

8. Phosphoglycerate Kinase, EC 2.7.2.3
   3-Phospho-D-glycerate + ATP ⇌ 3-Phospho-D-glyceroyl phosphate + ADP  (cytosol)
   Genes: 1105277.3.781_30.peg

9. Glyceraldehyde-3-Phosphate Dehydrogenase, EC 1.2.1.12, 1.2.1.59
   Glyceraldehyde 3-phosphate + Nicotinamide adenine dinucleotide + hydrogenphosphate ⇌ 3-Phospho-D-glyceroyl phosphate + proton + Nicotinamide adenine dinucleotide - reduced  (cytosol)

10. D-Glyceraldehyde-3-phosphate:NADP+ oxidoreductase(phosphorylating), EC 1.2.1.13, 1.2.1.59
   Glyceraldehyde 3-phosphate + Nicotinamide adenine dinucleotide phosphate + hydrogenphosphate ⇌ 3-Phospho-D-glyceroyl phosphate + proton + Nicotinamide adenine dinucleotide phosphate - reduced  (cytosol)
   Genes: 1105277.3.610_12.peg

11. Phosphoglycerate Mutase, EC 5.4.2.1, 5.4.2.11, 5.4.2.12
   D-Glycerate 2-phosphate ⇌ 3-Phospho-D-glycerate  (cytosol)
   Genes: 1105277.3.552_33.peg

12. Fructose-Bisphosphatase, EC 3.1.3.11
   D-Fructose 1,6-bisphosphate + Water → D-Fructose 6-phosphate + hydrogenphosphate  (cytosol)
   Genes: 1105277.3.1404_9.peg

13. Glucose-6-Phosphate Isomerase, EC 5.3.1.9
   D-Glucose 6-phosphate ⇌ D-Fructose 6-phosphate  (cytosol)
   Genes: 1105277.3.1139_27.peg

14. Phosphoglucomutase, EC 5.4.2.2, 5.4.2.5, 5.4.2.8
   D-Glucose 1-phosphate ⇌ D-Glucose 6-phosphate  (cytosol)
   Genes: SAG0092_RS110935 or WP_000222543.1 or QOR44_RS02715

15. Salicin 6 phosphate glucohydrolase, EC 3.2.1.86
   Water + Salicin 6-phosphate → 2-(Hydroxymethyl)phenol + beta-D-glucose 6-phosphate  (cytosol)
   Genes: (SAG0092_RS111105 or SAG0092_RS117240 or WP_000215675.1 or WP_000989485.1) or (SAG0092_RS111105 or SAG0092_RS117240 or WP_000215675.1 or WP_000989485.1)

16. Arbutin 6-phosphate glucohydrolase, EC 3.2.1.86
   Arbutin 6-phosphate + Water → D-Glucose 6-phosphate + Hydroquinone  (cytosol)
   Genes: WP_000989485.1 or WP_000215675.1 or SAG0092_RS117240 or SAG0092_RS111105

17. Arbutin 6-phosphate glucohydrolase, EC 3.2.1.86
   Arbutin 6-phosphate + Water → beta-D-glucose 6-phosphate + Hydroquinone  (cytosol)
   Genes: (SAG0092_RS111105 or WP_000215675.1 or WP_000989485.1 or SAG0092_RS117240) or (SAG0092_RS111105 or SAG0092_RS117240 or WP_000215675.1 or WP_000989485.1)

18. alcohol dehydrogenase (ethanol), EC 1.1.1.1, 1.1.1.71
   Ethanol + Nicotinamide adenine dinucleotide ⇌ Acetaldehyde + proton + Nicotinamide adenine dinucleotide - reduced  (cytosol)
   Genes: (SAG0092_RS113030 or QOR44_RS07990 or SAG0092_RS113025) or (SAG0092_RS113025 or SAG0092_RS113030 or QOR44_RS07990)

19. Aldehyde Dehydrogenase (Acetaldehyde, NAD), EC 1.2.1.3, 1.2.1.5
   Acetaldehyde + Water + Nicotinamide adenine dinucleotide → Acetate + 2 proton + Nicotinamide adenine dinucleotide - reduced  (cytosol)
   Genes: WP_000323650.1

20. Acetyl Coenzyme A Synthetase, EC 6.2.1.1
   Acetate + ATP + Coenzyme A → Acetyl-CoA + AMP + Diphosphate  (cytosol)

21. pyruvate dehydrogenase (dihydrolipoamide) reversible, EC 2.3.1.12
   S-Acetyldihydrolipoamide + Coenzyme A ⇌ Acetyl-CoA + dihydrolipoamide  (cytosol)
   Genes: SAG0092_RS116810

22. pyruvate dehydrogenase (dihydrolipoamide dehydrogenase), EC 1.8.1.4
   dihydrolipoamide + Nicotinamide adenine dinucleotide → proton + lipoamide + Nicotinamide adenine dinucleotide - reduced  (cytosol)
   Genes: SAG0092_RS116805 or SAG0092_RS112235

23. aldehyde dehydrogenase D glyceraldehyde NAD
   D-Glyceraldehyde + Water + Nicotinamide adenine dinucleotide → D-glycerate + 2 proton + Nicotinamide adenine dinucleotide - reduced  (cytosol)
   Genes: WP_000323650.1

24. 6-phospho-beta-glucosidase, EC 3.2.1.86
   6-Phospho-beta-D-glucosyl-(1,4)-D-glucose + Water → D-Glucose 6-phosphate + D-glucose  (cytosol)
   Genes: (SAG0092_RS111105 or SAG0092_RS117240 or WP_000989485.1 or WP_000215675.1) or (SAG0092_RS111105 or WP_000989485.1 or WP_000215675.1 or SAG0092_RS117240)

25. aldose 1-epimerase (glucose), reversible, EC 5.1.3.3
   beta D-glucose ⇌ D-glucose  (cytosol)
   Genes: SAG0092_RS113675 or QOR44_RS02455

26. Hexokinase (D-Glucose:ATP), EC 2.7.1.1, 2.7.1.2
   ATP + D-glucose → ADP + D-Glucose 6-phosphate + proton  (cytosol)
   Genes: QOR44_RS02610 or SAG0092_RS113530

27. Enolase, EC 4.2.1.11
   D-Glycerate 2-phosphate ⇌ Water + Phosphoenolpyruvate  (cytosol)
   Genes: 1105277.3.418_3.peg

28. Pyruvate Kinase, EC 2.7.1.40
   ADP + proton + Phosphoenolpyruvate → ATP + Pyruvate  (cytosol)
   Genes: 1105277.3.703_36.peg

29. L-Lactate Dehydrogenase, EC 1.1.1.27
   L-lactate + Nicotinamide adenine dinucleotide ⇌ proton + Nicotinamide adenine dinucleotide - reduced + Pyruvate  (cytosol)
   Genes: (SAG0092_RS112310 or WP_000197060.1 or QOR44_RS04470 or SAG0092_RS116575) or (QOR44_RS04470 or WP_000197060.1 or SAG0092_RS116575 or SAG0092_RS112310)

30. Pyruvate,phosphate dikinase., EC 2.7.9.1
   ATP + hydrogenphosphate + Pyruvate → AMP + proton + Phosphoenolpyruvate + Diphosphate  (cytosol)
   Genes: WP_000448264.1 or SAG0092_RS115765

31. fructose-1-phosphate kinase, EC 2.7.1.56
   ATP + D-Fructose 1-phosphate → ADP + D-Fructose 1,6-bisphosphate + proton  (cytosol)
   Genes: (SAG0092_RS119140 or WP_000640758.1) and (SAG0092_RS114205 or WP_000604244.1)

32. glucose-1-phosphate adenylyltransferase, EC 2.7.7.27
   ATP + D-Glucose 1-phosphate + proton → ADP alpha-D-glucoside(2-) + Diphosphate  (cytosol)
   Genes: SAG0092_RS116935 and (SAG0092_RS116940 or WP_000787290.1)

33. ATPD-glucose 6-phosphotransferase, EC 2.7.1.1
   ATP + beta D-glucose → ADP + beta-D-glucose 6-phosphate + proton  (cytosol)
   Genes: QOR44_RS02610 or SAG0092_RS113530

34. Phosphofructokinase, EC 2.7.1.11
   ATP + D-Tagatose 6-phosphate → ADP + proton + D-Tagatose 1,6-biphosphate  (cytosol)
   Genes: ((WP_000640758.1 or SAG0092_RS119140) and (WP_000604244.1 or SAG0092_RS114205)) or SAG0092_RS116660 or SAG0092_RS114450

Genes: SAG0092_RS111105, WP_000989485.1, WP_000215675.1, SAG0092_RS117240, SAG0092_RS113030, QOR44_RS07990, SAG0092_RS113025, WP_000323650.1, SAG0092_RS117085, 1105277.3.418_3.peg, 1105277.3.1608_5.peg, 1105277.3.1404_9.peg, SAG0092_RS119140, WP_000640758.1, SAG0092_RS114205, WP_000604244.1, SAG0092_RS114535, QOR44_RS02235, SAG0092_RS113675, QOR44_RS02455, 1105277.3.610_12.peg, SAG0092_RS116935, SAG0092_RS116940, WP_000787290.1, QOR44_RS02610, SAG0092_RS113530, SAG0092_RS112310, WP_000197060.1, QOR44_RS04470, SAG0092_RS116575, SAG0092_RS116810, SAG0092_RS116805, SAG0092_RS112235, 1105277.3.702_22.peg, SAG0092_RS116660, SAG0092_RS114450, 1105277.3.1139_27.peg, 1105277.3.781_30.peg, 1105277.3.552_33.peg, SAG0092_RS110935, WP_000222543.1, QOR44_RS02715, WP_000448264.1, SAG0092_RS115765, 1105277.3.703_36.peg, 1105277.3.551_45.peg